L-ascorbate biosynthesis I (plants, L-galactose pathway) in an organism or community that the file does not name
Subsystem of Core_model_1_0_0_alpha (Subasree514/Flux_Simulations), a genome-scale metabolic model of an organism or community that the file does not name. It holds 9 reactions.

- FRUCTOSE-6P ⇌ MANNOSE-6P in the cytoplasm. MANNPISOM-RXN:Mannose-6-phosphate isomerase (EC 5.3.1.8), no gene assigned.
- MANNOSE-6P ⇌ MANNOSE-1P in the cytoplasm. 5.4.2.8-phosphomannomutase, no gene assigned.
- H+ + MANNOSE-1P + GTP → GDP-MANNOSE + PPi in the cytoplasm. 2.7.7.13-RXN:Mannose-1-phosphate guanylyltransferase, no gene assigned.
- GDP-MANNOSE → GDP-L-GALACTOSE in the cytoplasm. 5.1.3.18-GDP-mannose 3,5-epimerase, no gene assigned.
- GDP-L-GALACTOSE + Pi → GDP + Beta-L-galactose 1-phosphate + H+ in the cytoplasm. 2.7.7.69-GDP-L-galactose/GDP-D-glucose: hexose 1-phosphate guanylyltransferase, no gene assigned.
- Beta-L-galactose 1-phosphate + H2O → L-galactopyranose + Pi in the cytoplasm. 3.1.3.93-L-galactose 1-phosphate phosphatase, no gene assigned.
- L-galactopyranose + NAD → L-galactono-1,4-lactone + NADH + H+ in the cytoplasm. 1.1.1.316-L-galactose 1-dehydrogenase, no gene assigned.
- H+ + MANNOSE-1P + GDP → Pi + GDP-MANNOSE in the cytoplasm. MANNPGUANYLTRANGDP_RXN_c, no gene assigned.
- L-galactono-1,4-lactone [mitochondrion] + 2 Cytochromes C Oxidized [mitochondrion innermembrane interacting with inter membrane space] → 2 Cytochromes C Reduced [mitochondrion innermembrane interacting with inter membrane space] + L-Ascorbate [mitochondrion] + 3 H+ [mitochondrion]. 1.3.2.3-L-galactonolactone dehydrogenase, no gene assigned.